Selenoamino acid metabolism in Mycobacterium tuberculosis H37Rv
Subsystem of Published model iNJ661m, a genome-scale metabolic model of Mycobacterium tuberculosis H37Rv. It holds 1 reaction and 1 gene.
The model file names no subsystems; reactions are grouped by the subsystem or pathway that their identifiers have in BiGG, VMH, KEGG or MetaCyc, so a group may be only a fragment of its pathway.

1. selenocysteine lyase (SELCYSLY)
   Dithiothreitol + Selenocysteine -> L-Alanine + Oxidized-dithiothreitol + H + Selenide  (cytoplasm)
   Genes: csd [Rv1464]